AGORA2 Lactobacillus gasseri CECT 5714: Pentose and glucuronate interconversions
Organism: Lactobacillus gasseri CECT 5714
9 reactions and 15 genes.
Reactions are grouped by the subsystem they have in other AGORA2 strains.

1. D-Arabinonate hydro-lyase (ABNTHL)
   D-Arabinonate ⇌ 2-Dehydro-3-deoxy-D-xylonate + Water  (cytoplasm)
   Genes: WP_003656700.1 or WP_021314901.1

2. L-arabinitol:NADP oxidoreductase (ABTOXy), EC 1.1.1.21
   L-arabinitol + Nicotinamide adenine dinucleotide phosphate ⇌ L-arabinose + proton + Nicotinamide adenine dinucleotide phosphate - reduced  (cytoplasm)
   Genes: A131_RS08180 or A131_RS05350

3. L-arabinose isomerase (ARAI), EC 5.3.1.4
   L-arabinose ⇌ L-Ribulose  (cytoplasm)
   Genes: A131_RS07765 or WP_003647052.1

4. 2-dehydro-3-deoxygluconokinase (DDGLK), EC 2.7.1.178, 2.7.1.45
   2-Dehydro-3-deoxy-D-gluconate + ATP → 2-Dehydro-3-deoxy-D-gluconate 6-phosphate + ADP + proton  (cytoplasm)
   Genes: A131_RS08410

5. ATP:D-galacturonate 1-phosphotransferase (GLRNTPT)
   ATP + D-Galacturonate ⇌ ADP + D-Galacturonate 1-phosphate  (cytoplasm)
   Genes: WP_035422825.1

6. L-ribulose-5-phosphate 3-epimerase (RB5PE)
   L-Ribulose 5-phosphate ⇌ L-Xylulose 5-phosphate  (cytoplasm)
   Genes: A131_RS08040 or WP_003650698.1 or WP_003647370.1

7. Rhamnulose-1-phosphate aldolase (xylulose-1-phosphate) (RMPA2), EC 4.1.2.19
   L-Xylulose 1-phosphate → Dihydroxyacetone phosphate + glycolaldehyde  (cytoplasm)
   Genes: A131_RS02690

8. UDP galactose:undecaprenyl-phosphate galactose phosphotransferase (UCPGPT)
   Undecaprenyl phosphate + UDP-D-galactose(2-) ⇌ alpha-D-Galactosyl-diphosphoundecaprenol + UMP  (cytoplasm)
   Genes: A131_RS07230

9. xylose isomerase (XYLI1), EC 5.3.1.5
   aldehydo-D-xylose ⇌ D-xylulose  (cytoplasm)
   Genes: A131_RS07735 or WP_003647059.1

Genes: WP_003656700.1, WP_021314901.1, A131_RS08180, A131_RS05350, A131_RS07765, WP_003647052.1, A131_RS08410, WP_035422825.1, A131_RS08040, WP_003650698.1, WP_003647370.1, A131_RS02690, A131_RS07230, A131_RS07735, WP_003647059.1